Glycerophospholipid metabolism in Bifidobacterium animalis lactis V9
Subsystem of AGORA2 Bifidobacterium animalis lactis V9, a genome-scale metabolic model of Bifidobacterium animalis lactis V9, version 2.01. It holds 111 reactions and 10 genes.

- 1-tetradecanoyl-sn-glycerol 3-phosphate + Tetradecanoyl-CoA (n-C14:0CoA) -> CoA + 1,2-ditetradecanoyl-sn-glycerol 3-phosphate in the cytosol. myristoyl-1-acylglycerol-3-phosphate O-acyltransferase (EC 2.3.1.51), encoded by 573236.5.peg.256 or 573236.5.peg.1116. MetaNetX MNXR94333.
- CTP + H+ + 1,2-ditetradecanoyl-sn-glycerol 3-phosphate -> CDP-1,2-ditetradecanoylglycerol + Diphosphate in the cytosol. CDP-diacylglycerol synthetase (n-C14:0) (EC 2.7.7.41), encoded by 573236.5.peg.789. MetaNetX MNXR82152.
- CDP-1,2-ditetradecanoylglycerol + Glycerol 3-phosphate -> CMP + H+ + Phosphatidylglycerophosphate (ditetradecanoyl, n-C14:0) in the cytosol. Phosphatidylglycerol synthase (n-C14:0) (EC 2.7.8.5), encoded by 573236.5.peg.836 or 573236.5.peg.1126 or 573236.5.peg.806. MetaNetX MNXR69693.
- 1-hexadecanoyl-sn-glycerol 3-phosphate + Palmitoyl-CoA (n-C16:0CoA) -> CoA + 1,2-dihexadecanoyl-sn-glycerol 3-phosphate in the cytosol. palmitoyl-1-acylglycerol-3-phosphate O-acyltransferase (EC 2.3.1.51), encoded by 573236.5.peg.256 or 573236.5.peg.1116. MetaNetX MNXR94332.
- CTP + H+ + 1,2-dihexadecanoyl-sn-glycerol 3-phosphate -> CDP-1,2-dihexadecanoylglycerol + Diphosphate in the cytosol. CDP-diacylglycerol synthetase (n-C16:0) (EC 2.7.7.41), encoded by 573236.5.peg.789. MetaNetX MNXR82153.
- CDP-1,2-dihexadecanoylglycerol + Glycerol 3-phosphate -> CMP + H+ + Phosphatidylglycerophosphate (dihexadecanoyl, n-C16:0) in the cytosol. Phosphatidylglycerol synthase (n-C16:0) (EC 2.7.8.5), encoded by 573236.5.peg.836 or 573236.5.peg.1126 or 573236.5.peg.806. MetaNetX MNXR69695.
- 1-anteisopentadecanoyl-sn-glycerol 3-phosphate (12-methyl-tetradecanoyl, anteiso-C15) + fa4coa,Anteiso-C15:0 CoA Anteisopentadecanoyl-CoA -> CoA + H+ + 1,2-dianteisopentadecanoyl-sn-glycerol 3-phosphate (12-methyl-tetradecanoyl, anteiso-C15) in the cytosol. anteisopentadecanoyl-1-acylglycerol-3-phosphate O-acyltransferase (EC 2.3.1.51), encoded by 573236.5.peg.256 or 573236.5.peg.1116. MetaNetX MNXR28675.
- CTP + H+ + 1,2-dianteisopentadecanoyl-sn-glycerol 3-phosphate (12-methyl-tetradecanoyl, anteiso-C15) -> CDP-1,2-dianteisopentadecanoylglycerol (12-methyl-tetradecanoyl, anteiso-C15) + Diphosphate in the cytosol. anteisopentadecanoyl-phosphatidate cytidylyltransferase (EC 2.7.7.41), encoded by 573236.5.peg.789. MetaNetX MNXR80505.
- CDP-1,2-dianteisopentadecanoylglycerol (12-methyl-tetradecanoyl, anteiso-C15) + Glycerol 3-phosphate -> CMP + H+ + Phosphatidylglycerophosphate (12-methyl-tetradecanoyl, anteiso-C15) in the cytosol. anteisopentadecanoyl-CDPdiacylglycerolsn-glycerol-3-phosphate 3-phosphatidyltransferase (EC 2.7.8.5), encoded by 573236.5.peg.836 or 573236.5.peg.1126 or 573236.5.peg.806. MetaNetX MNXR28720.
- 1-isotetradecanoyl-sn-glycerol 3-phosphate (12-methyl-tridecanoyl, iso-C14) + fa1coa,Iso-C14:0 CoA Isotetradecanoyl-CoA -> CoA + H+ + 1,2-diisotetradecanoyl-sn-glycerol 3-phosphate (12-methyl-tridecanoyl, iso-C14) in the cytosol. isotetradecanoyl-1-acylglycerol-3-phosphate O-acyltransferase (EC 2.3.1.51), encoded by 573236.5.peg.256 or 573236.5.peg.1116. MetaNetX MNXR28673.
- CTP + H+ + 1,2-diisotetradecanoyl-sn-glycerol 3-phosphate (12-methyl-tridecanoyl, iso-C14) -> CDP-1,2-diisotetradecanoylglycerol (12-methyl-tridecanoyl, iso-C14) + Diphosphate in the cytosol. isotetradecanoyl-phosphatidate cytidylyltransferase (EC 2.7.7.41), encoded by 573236.5.peg.789. MetaNetX MNXR80503.
- CDP-1,2-diisotetradecanoylglycerol (12-methyl-tridecanoyl, iso-C14) + Glycerol 3-phosphate -> CMP + H+ + Phosphatidylglycerophosphate (12-methyltridecanoyl, iso-C14) in the cytosol. isotetradecanoyl-CDPdiacylglycerolsn-glycerol-3-phosphate 3-phosphatidyltransferase (EC 2.7.8.5), encoded by 573236.5.peg.836 or 573236.5.peg.1126 or 573236.5.peg.806. MetaNetX MNXR28718.
- 1-isopentadecanoyl-sn-glycerol 3-phosphate (13-methyl-tetradecanoyl, iso-C15) + fa3coa,Iso-C15:0 CoA Isopentadecanoyl-CoA -> CoA + H+ + 1,2-diisopentadecanoyl-sn-glycerol 3-phosphate (13-methyl-tetradecanoyl, iso-C15) in the cytosol. isopentadecanoyl-1-acylglycerol-3-phosphate O-acyltransferase (EC 2.3.1.51), encoded by 573236.5.peg.256 or 573236.5.peg.1116. MetaNetX MNXR28674.
- CTP + H+ + 1,2-diisopentadecanoyl-sn-glycerol 3-phosphate (13-methyl-tetradecanoyl, iso-C15) -> CDP-1,2-diisopentadecanoylglycerol (13-methyl-tetradecanoyl, iso-C15) + Diphosphate in the cytosol. isopentadecanoyl-phosphatidate cytidylyltransferase (EC 2.7.7.41), encoded by 573236.5.peg.789. MetaNetX MNXR80504.
- CDP-1,2-diisopentadecanoylglycerol (13-methyl-tetradecanoyl, iso-C15) + Glycerol 3-phosphate -> CMP + H+ + Phosphatidylglycerophosphate (13-methyltetradecanoyl, iso-C15) in the cytosol. isopentadecanoyl-CDPdiacylglycerolsn-glycerol-3-phosphate 3-phosphatidyltransferase (EC 2.7.8.5), encoded by 573236.5.peg.836 or 573236.5.peg.1126 or 573236.5.peg.806. MetaNetX MNXR28719.
- 1-isohexadecanoyl-sn-glycerol 3-phosphate (14-methyl-pentadecanoyl, iso-C16) + fa6coa,Iso-C16:0 CoA Isohexadecanoyl-CoA -> CoA + H+ + 1,2-diisohexadecanoyl-sn-glycerol 3-phosphate (14-methyl-pentadecanoyl, iso-C16) in the cytosol. isohexadecanoyl-1-acylglycerol-3-phosphate O-acyltransferase (EC 2.3.1.51), encoded by 573236.5.peg.256 or 573236.5.peg.1116. MetaNetX MNXR28676.
- CTP + H+ + 1,2-diisohexadecanoyl-sn-glycerol 3-phosphate (14-methyl-pentadecanoyl, iso-C16) -> CDP-1,2-diisohexadecanoylglycerol (14-methyl-pentadecanoyl, iso-C16) + Diphosphate in the cytosol. isohexadecanoyl-phosphatidate cytidylyltransferase (EC 2.7.7.41), encoded by 573236.5.peg.789. MetaNetX MNXR80506.
- CDP-1,2-diisohexadecanoylglycerol (14-methyl-pentadecanoyl, iso-C16) + Glycerol 3-phosphate -> CMP + H+ + Phosphatidylglycerophosphate (14-methylpentadecanoyl, iso-C16) in the cytosol. isohexadecanoyl-CDPdiacylglycerolsn-glycerol-3-phosphate 3-phosphatidyltransferase (EC 2.7.8.5), encoded by 573236.5.peg.836 or 573236.5.peg.1126 or 573236.5.peg.806. MetaNetX MNXR28721.
- 1-acyl-sn-glycerol 3-phosphate(2-) + Dodecanoyl-ACP (n-C12:0ACP) -> acyl carrier protein + 1,2-didodecanoyl-sn-glycerol 3-phosphate in the cytosol. 1-tetradecanoyl-sn-glycerol 3-phosphate O-acyltransferase (n-C12:0) (EC 2.3.1.51), encoded by 573236.5.peg.256 or 573236.5.peg.1116. MetaNetX MNXR68311.
- 2-methylbutanoyl-CoA(4-) + acyl carrier protein <-> 2-methylbutanoyl-ACP,2-methylbutyryl-ACP + CoA in the cytosol. 2-methylbutanoyl-CoA[acyl-carrier-protein] transferase (EC 2.3.1.180), no gene assigned. MetaNetX MNXR53357.
- 14-methyl-hexa-decanoyl-ACP + CoA <-> acyl carrier protein + fa12coa,Anteiso-C17:0 CoA Anteisoheptadecanoyl-CoA in the cytosol. 14-methyl-hexa-decanoyl-ACP[acyl-carrier-protein] transferase (EC 2.3.1.180), no gene assigned. MetaNetX MNXR53361.
- 15-methyl-hexa-decanoyl-ACP + CoA <-> acyl carrier protein + fa11coa, Iso-C17:0 CoA Isoheptadecanoyl-CoA in the cytosol. 15-methyl-hexa-decanoyl-ACP[acyl-carrier-protein] transferase (EC 2.3.1.180), no gene assigned. MetaNetX MNXR53363.
- acyl carrier protein + Isovaleryl-CoA <-> 3-methylbutanoyl-ACP,isovaleryl-ACP + CoA in the cytosol. 3-methylbutanoyl-CoA[acyl-carrier-protein] transferase (EC 2.3.1.180), no gene assigned. MetaNetX MNXR53358.
- CoA + Octadecanoyl-ACP (n-C18:0ACP) <-> acyl carrier protein + Stearoyl-CoA (n-C18:0CoA) in the cytosol. stearyl-ACP[acyl-carrier-protein] transferase (EC 2.3.1.180), no gene assigned. MetaNetX MNXR53368.
- 1-octadecanoyl-sn-glycerol 3-phosphate + Stearoyl-CoA (n-C18:0CoA) -> CoA + 1,2-dioctadecanoyl-sn-glycerol 3-phosphate in the cytosol. stearoyl-1-acylglycerol-3-phosphate O-acyltransferase (EC 2.3.1.51), encoded by 573236.5.peg.256 or 573236.5.peg.1116. MetaNetX MNXR94334.
- CTP + H+ + 1,2-dioctadecanoyl-sn-glycerol 3-phosphate -> CDP-1,2-dioctadecanoylglycerol + Diphosphate in the cytosol. CDP-diacylglycerol synthetase (n-C18:0) (EC 2.7.7.41), encoded by 573236.5.peg.789. MetaNetX MNXR82154.
- CDP-1,2-dioctadecanoylglycerol + Glycerol 3-phosphate -> CMP + H+ + Phosphatidylglycerophosphate (dioctadecanoyl, n-C18:0) in the cytosol. Phosphatidylglycerol synthase (n-C18:0) (EC 2.7.8.5), encoded by 573236.5.peg.836 or 573236.5.peg.1126 or 573236.5.peg.806. MetaNetX MNXR69698.
- H2O + Phosphatidylglycerophosphate (dioctadecanoyl, n-C18:0) -> Phosphatidylglycerol (dioctadecanoyl, n-C18:0) + phosphate in the cytosol. phosphatidylglycerol phosphate phosphatase (n-C18:0) (EC 3.1.3.27), no gene assigned. MetaNetX MNXR69686.
- 2 Phosphatidylglycerol (dioctadecanoyl, n-C18:0) <-> cardiolipin (tetraoctadecanoyl, n-C18:0) + Glycerol in the cytosol. stearoyl-cardiolipin synthase (EC 2.7.8.-), no gene assigned. MetaNetX MNXR80555.
- 2 Phosphatidylglycerol (14-methyl-hexadecanoyl, anteiso-C17) <-> cardiolipin (14-methyl-hexadecanoyl, anteiso-C17) + Glycerol in the cytosol. anteisoheptadecanoyl-cardiolipin synthase (EC 2.7.8.-), no gene assigned. MetaNetX MNXR80557.
- 2 Phosphatidylglycerol (15-methyl-hexadecanoyl, iso-C17) <-> cardiolipin (15-methyl-hexadecanoyl, iso-C17) + Glycerol in the cytosol. isoheptadecanoyl-cardiolipin synthase (EC 2.7.8.-), no gene assigned. MetaNetX MNXR80556.
- Glycerol + NAD+ -> glycerone + H+ + NADH in the cytosol. Glycerol dehydrogenase (EC 1.1.1.6), encoded by 573236.5.peg.599. MetaNetX MNXR69172.
- CDP-1,2-dioctadecanoylglycerol + L-serine -> CMP + H+ + phosphatidylserine (dioctadecanoyl, n-C18:0) in the cytosol. Phosphatidylserine syntase (n-C18:0) (EC 2.7.8.8), no gene assigned. MetaNetX MNXR69817.
- H+ + phosphatidylserine (dioctadecanoyl, n-C18:0) -> CO2 + phosphatidylethanolamine (dioctadecanoyl, n-C18:0) in the cytosol. Phosphatidylserine decarboxylase (n-C18:0) (EC 4.1.1.65), no gene assigned. MetaNetX MNXR69806.
- 1-isoheptadecanoyl-sn-glycerol 3-phosphate (15-methyl-hexadecanoyl, iso-C17) + fa11coa, Iso-C17:0 CoA Isoheptadecanoyl-CoA -> CoA + 1,2-diisoheptadecanoyl-sn-glycerol 3-phosphate (15-methyl-hexadecanoyl, iso-C17) in the cytosol. isoheptadecanoyl-1-acylglycerol-3-phosphate O-acyltransferase (EC 2.3.1.51), encoded by 573236.5.peg.256 or 573236.5.peg.1116. MetaNetX MNXR28672.
- CTP + H+ + 1,2-diisoheptadecanoyl-sn-glycerol 3-phosphate (15-methyl-hexadecanoyl, iso-C17) -> CDP-1,2-diisoheptadecanoylglycerol (15-methyl-hexadecanoyl, iso-C17) + Diphosphate in the cytosol. isoheptadecanoyl-phosphatidate cytidylyltransferase (EC 2.7.7.41), encoded by 573236.5.peg.789. MetaNetX MNXR80501.
- CDP-1,2-diisoheptadecanoylglycerol (15-methyl-hexadecanoyl, iso-C17) + Glycerol 3-phosphate -> CMP + H+ + Phosphatidylglycerophosphate (15-methyl-hexadecanoyl, iso-C17) in the cytosol. isoheptadecanoyl-CDPdiacylglycerolsn-glycerol-3-phosphate 3-phosphatidyltransferase (EC 2.7.8.5), encoded by 573236.5.peg.836 or 573236.5.peg.1126 or 573236.5.peg.806. MetaNetX MNXR28716.
- H2O + Phosphatidylglycerophosphate (15-methyl-hexadecanoyl, iso-C17) -> Phosphatidylglycerol (15-methyl-hexadecanoyl, iso-C17) + phosphate in the cytosol. isoheptadecanoyl-Phosphatidylglycerophosphate phosphohydrolase (EC 3.1.3.27), no gene assigned. MetaNetX MNXR28722.
- CDP-1,2-diisoheptadecanoylglycerol (15-methyl-hexadecanoyl, iso-C17) + L-serine -> CMP + H+ + Phosphatidylserine (15-methyl-hexadecanoyl, iso-C17) in the cytosol. isoheptadecanoyl-CDPdiacylglycerol-serine O-phosphatidyltransferase (EC 2.7.8.8), no gene assigned. MetaNetX MNXR28683.
- H+ + Phosphatidylserine (15-methyl-hexadecanoyl, iso-C17) -> CO2 + Phosphatidylethanolamine (15-methyl-hexadecanoyl, iso-C17) in the cytosol. isoheptadecanoyl-phosphatidylserine decarboxylase (EC 4.1.1.65), no gene assigned. MetaNetX MNXR28689.
- Glycerol 3-phosphate + fa11coa, Iso-C17:0 CoA Isoheptadecanoyl-CoA -> 1-isoheptadecanoyl-sn-glycerol 3-phosphate (15-methyl-hexadecanoyl, iso-C17) + CoA in the cytosol. isoheptadecanoyl-glycerol-3-phosphate O-acyltransferase (EC 2.3.1.15), no gene assigned. MetaNetX MNXR28662.
- 1-anteisoheptadecanoyl-sn-glycerol 3-phosphate (14-methyl-hexadecanoyl, anteiso-C17) + fa12coa,Anteiso-C17:0 CoA Anteisoheptadecanoyl-CoA -> CoA + 1,2-dianteisoheptadecanoyl-sn-glycerol 3-phosphate (14-methyl-hexadecanoyl, anteiso-C17) in the cytosol. anteisoheptadecanoyl-1-acylglycerol-3-phosphate O-acyltransferase (EC 2.3.1.51), encoded by 573236.5.peg.256 or 573236.5.peg.1116. MetaNetX MNXR28671.
- CTP + H+ + 1,2-dianteisoheptadecanoyl-sn-glycerol 3-phosphate (14-methyl-hexadecanoyl, anteiso-C17) -> CDP-1,2-dianteisoheptadecanoylglycerol (14-methyl-hexadecanoyl, anteiso-C17) + Diphosphate in the cytosol. anteisoheptadecanoyl-phosphatidate cytidylyltransferase (EC 2.7.7.41), encoded by 573236.5.peg.789. MetaNetX MNXR80502.
- CDP-1,2-dianteisoheptadecanoylglycerol (14-methyl-hexadecanoyl, anteiso-C17) + Glycerol 3-phosphate -> CMP + H+ + Phosphatidylglycerophosphate (14-methyl-hexadecanoyl, anteiso-C17) in the cytosol. anteisoheptadecanoyl-CDPdiacylglycerolsn-glycerol-3-phosphate 3-phosphatidyltransferase (EC 2.7.8.5), encoded by 573236.5.peg.836 or 573236.5.peg.1126 or 573236.5.peg.806. MetaNetX MNXR28717.
- H2O + Phosphatidylglycerophosphate (14-methyl-hexadecanoyl, anteiso-C17) -> Phosphatidylglycerol (14-methyl-hexadecanoyl, anteiso-C17) + phosphate in the cytosol. anteisoheptadecanoyl-Phosphatidylglycerophosphate phosphohydrolase (EC 3.1.3.27), no gene assigned. MetaNetX MNXR28723.
- CDP-1,2-dianteisoheptadecanoylglycerol (14-methyl-hexadecanoyl, anteiso-C17) + L-serine -> CMP + H+ + Phosphatidylserine (14-methyl-hexadecanoyl, anteiso-C17) in the cytosol. anteisoheptadecanoyl-CDPdiacylglycerol-serine O-phosphatidyltransferase (EC 2.7.8.8), no gene assigned. MetaNetX MNXR28684.
- H+ + Phosphatidylserine (14-methyl-hexadecanoyl, anteiso-C17) -> CO2 + Phosphatidylethanolamine (14-methyl-hexadecanoyl, anteiso-C17) in the cytosol. anteisoheptadecanoyl-phosphatidylserine decarboxylase (EC 4.1.1.65), no gene assigned. MetaNetX MNXR28690.
- fa12coa,Anteiso-C17:0 CoA Anteisoheptadecanoyl-CoA + Glycerol 3-phosphate -> 1-anteisoheptadecanoyl-sn-glycerol 3-phosphate (14-methyl-hexadecanoyl, anteiso-C17) + CoA in the cytosol. anteisoheptadecanoyl-glycerol-3-phosphate O-acyltransferase (EC 2.3.1.15), no gene assigned. MetaNetX MNXR28663.
- CTP + H+ + 1,2-didodecanoyl-sn-glycerol 3-phosphate -> CDP-1,2-didodecanoylglycerol + Diphosphate in the cytosol. CDP-diacylglycerol synthetase (n-C12:0) (EC 2.7.7.41), encoded by 573236.5.peg.789. MetaNetX MNXR68647.
- CDP-1,2-didodecanoylglycerol + Glycerol 3-phosphate -> CMP + H+ + Phosphatidylglycerophosphate (didodecanoyl, n-C12:0) in the cytosol. Phosphatidylglycerol synthase (n-C12:0) (EC 2.7.8.5), encoded by 573236.5.peg.836 or 573236.5.peg.1126 or 573236.5.peg.806. MetaNetX MNXR69692.
- 1-tetradecanoyl-sn-glycerol 3-phosphate + Myristoyl-ACP (n-C14:0ACP) -> acyl carrier protein + 1,2-ditetradecanoyl-sn-glycerol 3-phosphate in the cytosol. 1-tetradecanoyl-sn-glycerol 3-phosphate O-acyltransferase (n-C14:0) (EC 2.3.1.51), encoded by 573236.5.peg.256 or 573236.5.peg.1116. MetaNetX MNXR81582.
- 1-tetradec-7-enoyl-sn-glycerol 3-phosphate + cis-tetradec-7-enoyl-[acyl-carrier protein] (n-C14:1) -> acyl carrier protein + 1,2-ditetradec-7-enoyl-sn-glycerol 3-phosphate in the cytosol. 1-tetradec-7-enoyl-sn-glycerol 3-phosphate O-acyltransferase (n-C14:1) (EC 2.3.1.51), encoded by 573236.5.peg.256 or 573236.5.peg.1116. MetaNetX MNXR68313.
- CTP + H+ + 1,2-ditetradec-7-enoyl-sn-glycerol 3-phosphate -> CDP-1,2-ditetradec-7-enoylglycerol + Diphosphate in the cytosol. CDP-diacylglycerol synthetase (n-C14:1) (EC 2.7.7.41), encoded by 573236.5.peg.789. MetaNetX MNXR68649.
- CDP-1,2-ditetradec-7-enoylglycerol + Glycerol 3-phosphate -> CMP + H+ + Phosphatidylglycerophosphate (ditetradec-7-enoyl, n-C14:1) in the cytosol. Phosphatidylglycerol synthase (n-C14:1) (EC 2.7.8.5), encoded by 573236.5.peg.836 or 573236.5.peg.1126 or 573236.5.peg.806. MetaNetX MNXR69694.
- 1-hexadecanoyl-sn-glycerol 3-phosphate + Palmitoyl-ACP (n-C16:0ACP) -> acyl carrier protein + 1,2-dihexadecanoyl-sn-glycerol 3-phosphate in the cytosol. 1-hexadecanoyl-sn-glycerol 3-phosphate O-acyltransferase (n-C16:0) (EC 2.3.1.51), encoded by 573236.5.peg.256 or 573236.5.peg.1116. MetaNetX MNXR81583.
- 1-hexadec-9-enoyl-sn-glycerol 3-phosphate + cis-hexadec-9-enoyl-[acyl-carrier protein] (n-C16:1) -> acyl carrier protein + 1,2-dihexadec-9-enoyl-sn-glycerol 3-phosphate in the cytosol. 1-hexadec-7-enoyl-sn-glycerol 3-phosphate O-acyltransferase (n-C16:1) (EC 2.3.1.51), encoded by 573236.5.peg.256 or 573236.5.peg.1116. MetaNetX MNXR81585.
- CTP + H+ + 1,2-dihexadec-9-enoyl-sn-glycerol 3-phosphate -> CDP-1,2-dihexadec-9-enoylglycerol + Diphosphate in the cytosol. CDP-diacylglycerol synthetase (n-C16:1) (EC 2.7.7.41), encoded by 573236.5.peg.789. MetaNetX MNXR68652.
- CDP-1,2-dihexadec-9-enoylglycerol + Glycerol 3-phosphate -> CMP + H+ + Phosphatidylglycerophosphate (dihexadec-9-enoyl, n-C16:1) in the cytosol. Phosphatidylglycerol synthase (n-C16:1) (EC 2.7.8.5), encoded by 573236.5.peg.836 or 573236.5.peg.1126 or 573236.5.peg.806. MetaNetX MNXR69697.
- 1-octadec-11-enoyl-sn-glycerol 3-phosphate + cis-octadec-11-enoyl-[acyl-carrier protein] (n-C18:1) -> acyl carrier protein + 1,2-dioctadec-11-enoyl-sn-glycerol 3-phosphate in the cytosol. 1-octadec-7-enoyl-sn-glycerol 3-phosphate O-acyltransferase (n-C18:1) (EC 2.3.1.51), encoded by 573236.5.peg.256 or 573236.5.peg.1116. MetaNetX MNXR81588.
- CTP + H+ + 1,2-dioctadec-11-enoyl-sn-glycerol 3-phosphate -> CDP-1,2-dioctadec-11-enoylglycerol + Diphosphate in the cytosol. CDP-diacylglycerol synthetase (n-C18:1) (EC 2.7.7.41), encoded by 573236.5.peg.789. MetaNetX MNXR68654.
- CDP-1,2-dioctadec-11-enoylglycerol + Glycerol 3-phosphate -> CMP + H+ + Phosphatidylglycerophosphate (dioctadec-11-enoyl, n-C18:1) in the cytosol. Phosphatidylglycerol synthase (n-C18:1) (EC 2.7.8.5), encoded by 573236.5.peg.836 or 573236.5.peg.1126 or 573236.5.peg.806. MetaNetX MNXR69699.
- sn-Glycero-3-phosphocholine + H2O -> Choline + Glycerol 3-phosphate + H+ in the cytosol. Glycerophosphodiester Phosphodiesterase (Glycerophosphocholine) (EC 3.1.4.2, 3.1.4.46), encoded by 573236.5.peg.202. Rhea 16064; KEGG R01030; MetaNetX MNXR100410.
- Glycerol 3-phosphate + Octadecanoyl-ACP (n-C18:0ACP) -> 1-octadecanoyl-sn-glycerol 3-phosphate + acyl carrier protein in the cytosol. glycerol-3-phosphate acyltransferase (C18:0) (EC 2.3.1.15), no gene assigned. MetaNetX MNXR82926.
- 1-octadecanoyl-sn-glycerol 3-phosphate + Octadecanoyl-ACP (n-C18:0ACP) -> acyl carrier protein + 1,2-dioctadecanoyl-sn-glycerol 3-phosphate in the cytosol. 1-octadecanoyl-sn-glycerol 3-phosphate O-acyltransferase (n-C18:0) (EC 2.3.1.51), encoded by 573236.5.peg.256 or 573236.5.peg.1116. MetaNetX MNXR81586.
- 1-octadecanoyl-sn-glycerol 3-phosphate + H2O -> Glycerol 3-phosphate + H+ + octadecanoate (n-C18:0) in the cytosol. Lysophospholipase L1 (2-acylglycerophosphotidate, n-C18:0) (EC 3.1.1.5), encoded by 573236.5.peg.93. MetaNetX MNXR69336.
- CTP + Glycerol 3-phosphate + H+ -> CDPglycerol + Diphosphate in the cytosol. glycerol-3-phosphate cytidylyltransferase (EC 2.7.7.39), no gene assigned. MetaNetX MNXR99874.
- Glycerol 3-phosphate + NAD+ <-> Dihydroxyacetone phosphate + H+ + NADH in the cytosol. Glycerol-3-Phosphate Dehydrogenase (NAD) (EC 1.1.1.94), encoded by 573236.5.peg.257. MetaNetX MNXR2438.
- Glycerol 3-phosphate + NADP+ -> Dihydroxyacetone phosphate + H+ + NADPH in the cytosol. glycerol-3-phosphate dehydrogenase (NADP) (EC 1.1.1.94), encoded by 573236.5.peg.257. Rhea 11099; KEGG R00844; MetaNetX MNXR99877.
- 1-acyl-sn-glycerol 3-phosphate(2-) + H2O -> laurate + Glycerol 3-phosphate + H+ in the cytosol. Lysophospholipase L1 (2-acylglycerophosphotidate, n-C12:0) (EC 3.1.1.5), encoded by 573236.5.peg.93. MetaNetX MNXR3269.
- 1-tetradecanoyl-sn-glycerol 3-phosphate + H2O -> Glycerol 3-phosphate + H+ + tetradecanoate (n-C14:0) in the cytosol. Lysophospholipase L1 (2-acylglycerophosphotidate, n-C14:0) (EC 3.1.1.5), encoded by 573236.5.peg.93. MetaNetX MNXR3270.
- 1-tetradec-7-enoyl-sn-glycerol 3-phosphate + H2O -> Glycerol 3-phosphate + H+ + tetradecenoate (n-C14:1) in the cytosol. Lysophospholipase L1 (2-acylglycerophosphotidate, n-C14:1) (EC 3.1.1.5), encoded by 573236.5.peg.93. MetaNetX MNXR69333.
- 1-hexadecanoyl-sn-glycerol 3-phosphate + H2O -> Glycerol 3-phosphate + H+ + Hexadecanoate (n-C16:0) in the cytosol. Lysophospholipase L1 (2-acylglycerophosphotidate, n-C16:0) (EC 3.1.1.5), encoded by 573236.5.peg.93. MetaNetX MNXR69334.
- 1-hexadec-9-enoyl-sn-glycerol 3-phosphate + H2O -> Glycerol 3-phosphate + H+ + Hexadecenoate (n-C16:1) in the cytosol. Lysophospholipase L1 (2-acylglycerophosphotidate, n-C16:1) (EC 3.1.1.5), encoded by 573236.5.peg.93. MetaNetX MNXR80380.
- 1-octadec-11-enoyl-sn-glycerol 3-phosphate + H2O -> Glycerol 3-phosphate + H+ + octadecenoate (n-C18:1) in the cytosol. Lysophospholipase L1 (2-acylglycerophosphotidate, n-C18:1) (EC 3.1.1.5), encoded by 573236.5.peg.93. MetaNetX MNXR69337.
- 1-Acyl-sn-glycero-3-phosphoethanolamine (n-C12:0) + H2O -> laurate + sn-Glycero-3-phosphoethanolamine + H+ in the cytosol. Lysophospholipase L1 (2-acylglycerophosphoethanolamine, n-C12:0) (EC 3.1.1.5), encoded by 573236.5.peg.93. MetaNetX MNXR94194.
- sn-Glycero-3-phosphoethanolamine + H2O -> Ethanolamine + Glycerol 3-phosphate + H+ in the cytosol. Glycerophosphodiester phosphodiesterase (Glycerophosphoethanolamine) (EC 3.1.4.46), encoded by 573236.5.peg.202. MetaNetX MNXR2803.
- 1-Acyl-sn-glycero-3-phosphoethanolamine (n-C14:0) + H2O -> sn-Glycero-3-phosphoethanolamine + H+ + tetradecanoate (n-C14:0) in the cytosol. Lysophospholipase L1 (2-acylglycerophosphoethanolamine, n-C14:0) (EC 3.1.1.5), encoded by 573236.5.peg.93. MetaNetX MNXR3277.
- 1-Acyl-sn-glycero-3-phosphoethanolamine (n-C14:1) + H2O -> sn-Glycero-3-phosphoethanolamine + H+ + tetradecenoate (n-C14:1) in the cytosol. Lysophospholipase L1 (2-acylglycerophosphoethanolamine, n-C14:1) (EC 3.1.1.5), encoded by 573236.5.peg.93. MetaNetX MNXR94195.
- 1-Acyl-sn-glycero-3-phosphoethanolamine (n-C16:0) + H2O -> sn-Glycero-3-phosphoethanolamine + H+ + Hexadecanoate (n-C16:0) in the cytosol. Lysophospholipase L1 (2-acylglycerophosphoethanolamine, n-C16:0) (EC 3.1.1.5), encoded by 573236.5.peg.93. MetaNetX MNXR3279.
- 1-Acyl-sn-glycero-3-phosphoethanolamine (n-C16:1) + H2O -> sn-Glycero-3-phosphoethanolamine + H+ + Hexadecenoate (n-C16:1) in the cytosol. Lysophospholipase L1 (2-acylglycerophosphoethanolamine, n-C16:1) (EC 3.1.1.5), encoded by 573236.5.peg.93. MetaNetX MNXR94196.
- 1-Acyl-sn-glycero-3-phosphoethanolamine (n-C18:0) + H2O -> sn-Glycero-3-phosphoethanolamine + H+ + octadecanoate (n-C18:0) in the cytosol. Lysophospholipase L1 (2-acylglycerophosphoethanolamine, n-C18:0) (EC 3.1.1.5), encoded by 573236.5.peg.93. MetaNetX MNXR80382.
- 1-Acyl-sn-glycero-3-phosphoethanolamine (n-C18:1) + H2O -> sn-Glycero-3-phosphoethanolamine + H+ + octadecenoate (n-C18:1) in the cytosol. Lysophospholipase L1 (2-acylglycerophosphoethanolamine, n-C18:1) (EC 3.1.1.5), encoded by 573236.5.peg.93. MetaNetX MNXR80383.
- 1-Acyl-sn-glycero-3-phosphoglycerol (n-C12:0) + H2O -> laurate + Glycerophosphoglycerol + H+ in the cytosol. Lysophospholipase L1 (2-acylglycerophosphoglycerol, n-C12:0) (EC 3.1.1.5), encoded by 573236.5.peg.93. MetaNetX MNXR94197.
- Glycerophosphoglycerol + H2O -> Glycerol 3-phosphate + Glycerol + H+ in the cytosol. Glycerophosphodiester phosphodiesterase (Glycerophosphoglycerol) (EC 3.1.4.46), encoded by 573236.5.peg.202. MetaNetX MNXR69183.
- 1-Acyl-sn-glycero-3-phosphoglycerol (n-C14:0) + H2O -> Glycerophosphoglycerol + H+ + tetradecanoate (n-C14:0) in the cytosol. Lysophospholipase L1 (2-acylglycerophosphoglycerol, n-C14:0) (EC 3.1.1.5), encoded by 573236.5.peg.93. MetaNetX MNXR94198.
- 1-Acyl-sn-glycero-3-phosphoglycerol (n-C14:1) + H2O -> Glycerophosphoglycerol + H+ + tetradecenoate (n-C14:1) in the cytosol. Lysophospholipase L1 (2-acylglycerophosphoglycerol, n-C14:1) (EC 3.1.1.5), encoded by 573236.5.peg.93. MetaNetX MNXR94199.
- 1-Acyl-sn-glycero-3-phosphoglycerol (n-C16:0) + H2O -> Glycerophosphoglycerol + H+ + Hexadecanoate (n-C16:0) in the cytosol. Lysophospholipase L1 (2-acylglycerophosphoglycerol, n-C16:0) (EC 3.1.1.5), encoded by 573236.5.peg.93. MetaNetX MNXR94200.
- 1-Acyl-sn-glycero-3-phosphoglycerol (n-C16:1) + H2O -> Glycerophosphoglycerol + H+ + Hexadecenoate (n-C16:1) in the cytosol. Lysophospholipase L1 (2-acylglycerophosphoglycerol, n-C16:1) (EC 3.1.1.5), encoded by 573236.5.peg.93. MetaNetX MNXR94201.
- 1-Acyl-sn-glycero-3-phosphoglycerol (n-C18:0) + H2O -> Glycerophosphoglycerol + H+ + octadecanoate (n-C18:0) in the cytosol. Lysophospholipase L1 (2-acylglycerophosphoglycerol, n-C18:0) (EC 3.1.1.5), encoded by 573236.5.peg.93. MetaNetX MNXR94202.
- 1-Acyl-sn-glycero-3-phosphoglycerol (n-C18:1) + H2O -> Glycerophosphoglycerol + H+ + octadecenoate (n-C18:1) in the cytosol. Lysophospholipase L1 (2-acylglycerophosphoglycerol, n-C18:1) (EC 3.1.1.5), encoded by 573236.5.peg.93. MetaNetX MNXR69346.
- 2-dodecanoyl-sn-glycerol 3-phosphate + H2O -> laurate + Glycerol 3-phosphate + 2 H+ in the cytosol. Lysophospholipase L2 (2-acylglycerophosphotidate, n-C12:0) (EC 3.1.1.5), encoded by 573236.5.peg.93. MetaNetX MNXR69347.
- 2-tetradecanoyl-sn-glycerol 3-phosphate + H2O -> Glycerol 3-phosphate + 2 H+ + tetradecanoate (n-C14:0) in the cytosol. Lysophospholipase L2 (2-acylglycerophosphotidate, n-C14:0) (EC 3.1.1.5), encoded by 573236.5.peg.93. MetaNetX MNXR69348.
- 2-tetradec-7-enoyl-sn-glycerol 3-phosphate + H2O -> Glycerol 3-phosphate + 2 H+ + tetradecenoate (n-C14:1) in the cytosol. Lysophospholipase L2 (2-acylglycerophosphotidate, n-C14:1) (EC 3.1.1.5), encoded by 573236.5.peg.93. MetaNetX MNXR69349.
- 2-hexadecanoyl-sn-glycerol 3-phosphate + H2O -> Glycerol 3-phosphate + 2 H+ + Hexadecanoate (n-C16:0) in the cytosol. Lysophospholipase L2 (2-acylglycerophosphotidate, n-C16:0) (EC 3.1.1.5), encoded by 573236.5.peg.93. MetaNetX MNXR83224.
- 2-hexadec-9-enoyl-sn-glycerol 3-phosphate + H2O -> Glycerol 3-phosphate + 2 H+ + Hexadecenoate (n-C16:1) in the cytosol. Lysophospholipase L2 (2-acylglycerophosphotidate, n-C16:1) (EC 3.1.1.5), encoded by 573236.5.peg.93. MetaNetX MNXR80385.
- 2-octadecanoyl-sn-glycerol 3-phosphate + H2O -> Glycerol 3-phosphate + 2 H+ + octadecanoate (n-C18:0) in the cytosol. Lysophospholipase L2 (2-acylglycerophosphotidate, n-C18:0) (EC 3.1.1.5), encoded by 573236.5.peg.93. MetaNetX MNXR83225.
- 2-octadec-11-enoyl-sn-glycerol 3-phosphate + H2O -> Glycerol 3-phosphate + 2 H+ + octadecenoate (n-C18:1) in the cytosol. Lysophospholipase L2 (2-acylglycerophosphotidate, n-C18:1) (EC 3.1.1.5), encoded by 573236.5.peg.93. MetaNetX MNXR69352.
- 2-Acyl-sn-glycero-3-phosphoethanolamine (n-C12:0) + H2O -> laurate + sn-Glycero-3-phosphoethanolamine + H+ in the cytosol. Lysophospholipase L2 (2-acylglycerophosphoethanolamine, n-C12:0) (EC 3.1.1.5), encoded by 573236.5.peg.93. MetaNetX MNXR94217.
- 2-Acyl-sn-glycero-3-phosphoethanolamine (n-C14:0) + H2O -> sn-Glycero-3-phosphoethanolamine + H+ + tetradecanoate (n-C14:0) in the cytosol. Lysophospholipase L2 (2-acylglycerophosphoethanolamine, n-C14:0) (EC 3.1.1.5), encoded by 573236.5.peg.93. MetaNetX MNXR3312.
- 2-Acyl-sn-glycero-3-phosphoethanolamine (n-C14:1) + H2O -> sn-Glycero-3-phosphoethanolamine + H+ + tetradecenoate (n-C14:1) in the cytosol. Lysophospholipase L2 (2-acylglycerophosphoethanolamine, n-C14:1) (EC 3.1.1.5), encoded by 573236.5.peg.93. MetaNetX MNXR94218.
- 2-Acyl-sn-glycero-3-phosphoethanolamine (n-C16:0) + H2O -> sn-Glycero-3-phosphoethanolamine + H+ + Hexadecanoate (n-C16:0) in the cytosol. Lysophospholipase L2 (2-acylglycerophosphoethanolamine, n-C16:0) (EC 3.1.1.5), encoded by 573236.5.peg.93. MetaNetX MNXR69370.
- 2-Acyl-sn-glycero-3-phosphoethanolamine (n-C16:1) + H2O -> sn-Glycero-3-phosphoethanolamine + H+ + Hexadecenoate (n-C16:1) in the cytosol. Lysophospholipase L2 (2-acylglycerophosphoethanolamine, n-C16:1) (EC 3.1.1.5), encoded by 573236.5.peg.93. MetaNetX MNXR94219.
- 2-Acyl-sn-glycero-3-phosphoethanolamine (n-C18:0) + H2O -> sn-Glycero-3-phosphoethanolamine + H+ + octadecanoate (n-C18:0) in the cytosol. Lysophospholipase L2 (2-acylglycerophosphoethanolamine, n-C18:0) (EC 3.1.1.5), encoded by 573236.5.peg.93. MetaNetX MNXR69371.
- 2-Acyl-sn-glycero-3-phosphoethanolamine (n-C18:1) + H2O -> sn-Glycero-3-phosphoethanolamine + H+ + octadecenoate (n-C18:1) in the cytosol. Lysophospholipase L2 (2-acylglycerophosphoethanolamine, n-C18:1) (EC 3.1.1.5), encoded by 573236.5.peg.93. MetaNetX MNXR94220.
- 2-Acyl-sn-glycero-3-phosphoglycerol (n-C12:0) + H2O -> laurate + Glycerophosphoglycerol + H+ in the cytosol. Lysophospholipase L2 (2-acylglycerophosphoglycerol, n-C12:0) (EC 3.1.1.5), encoded by 573236.5.peg.93. MetaNetX MNXR94221.
- 2-Acyl-sn-glycero-3-phosphoglycerol (n-C14:0) + H2O -> Glycerophosphoglycerol + H+ + tetradecanoate (n-C14:0) in the cytosol. Lysophospholipase L2 (2-acylglycerophosphoglycerol, n-C14:0) (EC 3.1.1.5), encoded by 573236.5.peg.93. MetaNetX MNXR94222.
- 2-Acyl-sn-glycero-3-phosphoglycerol (n-C14:1) + H2O -> Glycerophosphoglycerol + H+ + tetradecenoate (n-C14:1) in the cytosol. Lysophospholipase L2 (2-acylglycerophosphoglycerol, n-C14:1) (EC 3.1.1.5), encoded by 573236.5.peg.93. MetaNetX MNXR94223.
- 2-Acyl-sn-glycero-3-phosphoglycerol (n-C16:0) + H2O -> Glycerophosphoglycerol + H+ + Hexadecanoate (n-C16:0) in the cytosol. Lysophospholipase L2 (2-acylglycerophosphoglycerol, n-C16:0) (EC 3.1.1.5), encoded by 573236.5.peg.93. MetaNetX MNXR94224.
- 2-Acyl-sn-glycero-3-phosphoglycerol (n-C16:1) + H2O -> Glycerophosphoglycerol + H+ + Hexadecenoate (n-C16:1) in the cytosol. Lysophospholipase L2 (2-acylglycerophosphoglycerol, n-C16:1) (EC 3.1.1.5), encoded by 573236.5.peg.93. MetaNetX MNXR94225.
- 2-Acyl-sn-glycero-3-phosphoglycerol (n-C18:0) + H2O -> Glycerophosphoglycerol + H+ + octadecanoate (n-C18:0) in the cytosol. Lysophospholipase L2 (2-acylglycerophosphoglycerol, n-C18:0) (EC 3.1.1.5), encoded by 573236.5.peg.93. MetaNetX MNXR94226.
- 2-Acyl-sn-glycero-3-phosphoglycerol (n-C18:1) + H2O -> Glycerophosphoglycerol + H+ + octadecenoate (n-C18:1) in the cytosol. Lysophospholipase L2 (2-acylglycerophosphoglycerol, n-C18:1) (EC 3.1.1.5), encoded by 573236.5.peg.93. MetaNetX MNXR94227.